Reactions with no subsystem in Homo sapiens (part 5 of 5)
Subsystem of ecModel (SysBioChalmers/EnzymeConstrained_humanModels), a genome-scale metabolic model of Homo sapiens. It holds 1927 reactions and 1927 genes.

- => prot_Q99943 in the extracellular. prot_Q99943_exchange, encoded by AGPAT1.
- => prot_Q99952 in the extracellular. prot_Q99952_exchange, encoded by PTPN18.
- => prot_Q99986 in the extracellular. prot_Q99986_exchange, encoded by VRK1.
- => prot_Q99999 in the extracellular. prot_Q99999_exchange, encoded by GAL3ST1.
- => prot_Q9BPW9 in the extracellular. prot_Q9BPW9_exchange, encoded by DHRS9.
- => prot_Q9BQ50 in the extracellular. prot_Q9BQ50_exchange, encoded by TREX2.
- => prot_Q9BQ69 in the extracellular. prot_Q9BQ69_exchange, encoded by MACROD1.
- => prot_Q9BQG0 in the extracellular. prot_Q9BQG0_exchange, encoded by MYBBP1A.
- => prot_Q9BQG2 in the extracellular. prot_Q9BQG2_exchange, encoded by NUDT12.
- => prot_Q9BQI3 in the extracellular. prot_Q9BQI3_exchange, encoded by EIF2AK1.
- => prot_Q9BQK8 in the extracellular. prot_Q9BQK8_exchange, encoded by LPIN3.
- => prot_Q9BRB3 in the extracellular. prot_Q9BRB3_exchange, encoded by PIGQ.
- => prot_Q9BRC7 in the extracellular. prot_Q9BRC7_exchange, encoded by PLCD4.
- => prot_Q9BRR6 in the extracellular. prot_Q9BRR6_exchange, encoded by ADPGK.
- => prot_Q9BRS2 in the extracellular. prot_Q9BRS2_exchange, encoded by RIOK1.
- => prot_Q9BSD7 in the extracellular. prot_Q9BSD7_exchange, encoded by NTPCR.
- => prot_Q9BSE5 in the extracellular. prot_Q9BSE5_exchange, encoded by AGMAT.
- => prot_Q9BT22 in the extracellular. prot_Q9BT22_exchange, encoded by ALG1.
- => prot_Q9BT40 in the extracellular. prot_Q9BT40_exchange, encoded by INPP5K.
- => prot_Q9BT43 in the extracellular. prot_Q9BT43_exchange, encoded by POLR3GL.
- => prot_Q9BTE0 in the extracellular. prot_Q9BTE0_exchange, encoded by NAT9.
- => prot_Q9BTU6 in the extracellular. prot_Q9BTU6_exchange, encoded by PI4K2A.
- => prot_Q9BTY2 in the extracellular. prot_Q9BTY2_exchange, encoded by FUCA2.
- => prot_Q9BTZ2 in the extracellular. prot_Q9BTZ2_exchange, encoded by DHRS4.
- => prot_Q9BU02 in the extracellular. prot_Q9BU02_exchange, encoded by THTPA.
- => prot_Q9BUB5 in the extracellular. prot_Q9BUB5_exchange, encoded by MKNK1.
- => prot_Q9BUI4 in the extracellular. prot_Q9BUI4_exchange, encoded by POLR3C.
- => prot_Q9BUM1 in the extracellular. prot_Q9BUM1_exchange, encoded by G6PC3.
- => prot_Q9BUP3 in the extracellular. prot_Q9BUP3_exchange, encoded by HTATIP2.
- => prot_Q9BUT1 in the extracellular. prot_Q9BUT1_exchange, encoded by BDH2.
- => prot_Q9BV10 in the extracellular. prot_Q9BV10_exchange, encoded by ALG12.
- => prot_Q9BV20 in the extracellular. prot_Q9BV20_exchange, encoded by MRI1.
- => prot_Q9BV23 in the extracellular. prot_Q9BV23_exchange, encoded by ABHD6.
- => prot_Q9BV57 in the extracellular. prot_Q9BV57_exchange, encoded by ADI1.
- => prot_Q9BV79 in the extracellular. prot_Q9BV79_exchange, encoded by MECR.
- => prot_Q9BVG9 in the extracellular. prot_Q9BVG9_exchange, encoded by PTDSS2.
- => prot_Q9BVJ7 in the extracellular. prot_Q9BVJ7_exchange, encoded by DUSP23.
- => prot_Q9BVK2 in the extracellular. prot_Q9BVK2_exchange, encoded by ALG8.
- => prot_Q9BVL2 in the extracellular. prot_Q9BVL2_exchange, encoded by NUP58.
- => prot_Q9BVM4 in the extracellular. prot_Q9BVM4_exchange, encoded by GGACT.
- => prot_Q9BVS4 in the extracellular. prot_Q9BVS4_exchange, encoded by RIOK2.
- => prot_Q9BW27 in the extracellular. prot_Q9BW27_exchange, encoded by NUP85.
- => prot_Q9BW60 in the extracellular. prot_Q9BW60_exchange, encoded by ELOVL1.
- => prot_Q9BW72 in the extracellular. prot_Q9BW72_exchange, encoded by HIGD2A.
- => prot_Q9BW91 in the extracellular. prot_Q9BW91_exchange, encoded by NUDT9.
- => prot_Q9BWD1 in the extracellular. prot_Q9BWD1_exchange, encoded by ACAT2.
- => prot_Q9BWT3 in the extracellular. prot_Q9BWT3_exchange, encoded by PAPOLG.
- => prot_Q9BWU1 in the extracellular. prot_Q9BWU1_exchange, encoded by CDK19.
- => prot_Q9BX95 in the extracellular. prot_Q9BX95_exchange, encoded by SGPP1.
- => prot_Q9BXD5 in the extracellular. prot_Q9BXD5_exchange, encoded by NPL.
- => prot_Q9BXM7 in the extracellular. prot_Q9BXM7_exchange, encoded by PINK1.
- => prot_Q9BY32 in the extracellular. prot_Q9BY32_exchange, encoded by ITPA.
- => prot_Q9BY43 in the extracellular. prot_Q9BY43_exchange, encoded by CHMP4A.
- => prot_Q9BY49 in the extracellular. prot_Q9BY49_exchange, encoded by PECR.
- => prot_Q9BY50 in the extracellular. prot_Q9BY50_exchange, encoded by SEC11C.
- => prot_Q9BY84 in the extracellular. prot_Q9BY84_exchange, encoded by DUSP16.
- => prot_Q9BYC5 in the extracellular. prot_Q9BYC5_exchange, encoded by FUT8.
- => prot_Q9BYG0 in the extracellular. prot_Q9BYG0_exchange, encoded by B3GNT5.
- => prot_Q9BYW2 in the extracellular. prot_Q9BYW2_exchange, encoded by SETD2.
- => prot_Q9BZ23 in the extracellular. prot_Q9BZ23_exchange, encoded by PANK2.
- => prot_Q9BZ95 in the extracellular. prot_Q9BZ95_exchange, encoded by NSD3.
- => prot_Q9BZL6 in the extracellular. prot_Q9BZL6_exchange, encoded by PRKD2.
- => prot_Q9BZM1 in the extracellular. prot_Q9BZM1_exchange, encoded by PLA2G12A.
- => prot_Q9BZX2 in the extracellular. prot_Q9BZX2_exchange, encoded by UCK2.
- => prot_Q9C0B5 in the extracellular. prot_Q9C0B5_exchange, encoded by ZDHHC5.
- => prot_Q9C0D9 in the extracellular. prot_Q9C0D9_exchange, encoded by SELENOI.
- => prot_Q9C0I1 in the extracellular. prot_Q9C0I1_exchange, encoded by MTMR12.
- => prot_Q9GZS1 in the extracellular. prot_Q9GZS1_exchange, encoded by POLR1E.
- => prot_Q9GZS9 in the extracellular. prot_Q9GZS9_exchange, encoded by CHST5.
- => prot_Q9GZT4 in the extracellular. prot_Q9GZT4_exchange, encoded by SRR.
- => prot_Q9GZU7 in the extracellular. prot_Q9GZU7_exchange, encoded by CTDSP1.
- => prot_Q9GZZ1 in the extracellular. prot_Q9GZZ1_exchange, encoded by NAA50.
- => prot_Q9H008 in the extracellular. prot_Q9H008_exchange, encoded by LHPP.
- => prot_Q9H093 in the extracellular. prot_Q9H093_exchange, encoded by NUAK2.
- => prot_Q9H0A0 in the extracellular. prot_Q9H0A0_exchange, encoded by NAT10.
- => prot_Q9H0C8 in the extracellular. prot_Q9H0C8_exchange, encoded by ILKAP.
- => prot_Q9H0K1 in the extracellular. prot_Q9H0K1_exchange, encoded by SIK2.
- => prot_Q9H0N5 in the extracellular. prot_Q9H0N5_exchange, encoded by PCBD2.
- => prot_Q9H0P0 in the extracellular. prot_Q9H0P0_exchange, encoded by NT5C3A.
- => prot_Q9H1B5 in the extracellular. prot_Q9H1B5_exchange, encoded by XYLT2.
- => prot_Q9H1D9 in the extracellular. prot_Q9H1D9_exchange, encoded by POLR3F.
- => prot_Q9H1M0 in the extracellular. prot_Q9H1M0_exchange, encoded by NUP62CL.
- => prot_Q9H237 in the extracellular. prot_Q9H237_exchange, encoded by PORCN.
- => prot_Q9H2F3 in the extracellular. prot_Q9H2F3_exchange, encoded by HSD3B7.
- => prot_Q9H2G2 in the extracellular. prot_Q9H2G2_exchange, encoded by SLK.
- => prot_Q9H2K8 in the extracellular. prot_Q9H2K8_exchange, encoded by TAOK3.
- => prot_Q9H2U2 in the extracellular. prot_Q9H2U2_exchange, encoded by PPA2.
- => prot_Q9H2X6 in the extracellular. prot_Q9H2X6_exchange, encoded by HIPK2.
- => prot_Q9H3H5 in the extracellular. prot_Q9H3H5_exchange, encoded by DPAGT1.
- => prot_Q9H3S4 in the extracellular. prot_Q9H3S4_exchange, encoded by TPK1.
- => prot_Q9H3S5 in the extracellular. prot_Q9H3S5_exchange, encoded by PIGM.
- => prot_Q9H3S7 in the extracellular. prot_Q9H3S7_exchange, encoded by PTPN23.
- => prot_Q9H422 in the extracellular. prot_Q9H422_exchange, encoded by HIPK3.
- => prot_Q9H479 in the extracellular. prot_Q9H479_exchange, encoded by FN3K.
- => prot_Q9H490 in the extracellular. prot_Q9H490_exchange, encoded by PIGU.
- => prot_Q9H4A3 in the extracellular. prot_Q9H4A3_exchange, encoded by WNK1.
- => prot_Q9H4A4 in the extracellular. prot_Q9H4A4_exchange, encoded by RNPEP.
- => prot_Q9H4B4 in the extracellular. prot_Q9H4B4_exchange, encoded by PLK3.
- => prot_Q9H4F1 in the extracellular. prot_Q9H4F1_exchange, encoded by ST6GALNAC4.
- => prot_Q9H4Y5 in the extracellular. prot_Q9H4Y5_exchange, encoded by GSTO2.
- => prot_Q9H553 in the extracellular. prot_Q9H553_exchange, encoded by ALG2.
- => prot_Q9H5I1 in the extracellular. prot_Q9H5I1_exchange, encoded by SUV39H2.
- => prot_Q9H5J4 in the extracellular. prot_Q9H5J4_exchange, encoded by ELOVL6.
- => prot_Q9H6E5 in the extracellular. prot_Q9H6E5_exchange, encoded by TUT1.
- => prot_Q9H6R6 in the extracellular. prot_Q9H6R6_exchange, encoded by ZDHHC6.
- => prot_Q9H6U8 in the extracellular. prot_Q9H6U8_exchange, encoded by ALG9.
- => prot_Q9H773 in the extracellular. prot_Q9H773_exchange, encoded by DCTPP1.
- => prot_Q9H792 in the extracellular. prot_Q9H792_exchange, encoded by PEAK1.
- => prot_Q9H7B4 in the extracellular. prot_Q9H7B4_exchange, encoded by SMYD3.
- => prot_Q9H7X0 in the extracellular. prot_Q9H7X0_exchange, encoded by NAA60.
- => prot_Q9H7Z7 in the extracellular. prot_Q9H7Z7_exchange, encoded by PTGES2.
- => prot_Q9H845 in the extracellular. prot_Q9H845_exchange, encoded by ACAD9.
- => prot_Q9H8P0 in the extracellular. prot_Q9H8P0_exchange, encoded by SRD5A3.
- => prot_Q9H8X2 in the extracellular. prot_Q9H8X2_exchange, encoded by IPPK.
- => prot_Q9H8X9 in the extracellular. prot_Q9H8X9_exchange, encoded by ZDHHC11.
- => prot_Q9H903 in the extracellular. prot_Q9H903_exchange, encoded by MTHFD2L.
- => prot_Q9H999 in the extracellular. prot_Q9H999_exchange, encoded by PANK3.
- => prot_Q9H9B1 in the extracellular. prot_Q9H9B1_exchange, encoded by EHMT1.
- => prot_Q9H9Y6 in the extracellular. prot_Q9H9Y6_exchange, encoded by POLR1B.
- => prot_Q9HA47 in the extracellular. prot_Q9HA47_exchange, encoded by UCK1.
- => prot_Q9HA64 in the extracellular. prot_Q9HA64_exchange, encoded by FN3KRP.
- => prot_Q9HAB8 in the extracellular. prot_Q9HAB8_exchange, encoded by PPCS.
- => prot_Q9HAN9 in the extracellular. prot_Q9HAN9_exchange, encoded by NMNAT1.
- => prot_Q9HAW8 in the extracellular. prot_Q9HAW8_exchange, encoded by UGT1A10.
- => prot_Q9HAZ1 in the extracellular. prot_Q9HAZ1_exchange, encoded by CLK4.
- => prot_Q9HBF5 in the extracellular. prot_Q9HBF5_exchange, encoded by ST20.
- => prot_Q9HBH5 in the extracellular. prot_Q9HBH5_exchange, encoded by RDH14.
- => prot_Q9HBH9 in the extracellular. prot_Q9HBH9_exchange, encoded by MKNK2.
- => prot_Q9HBI6 in the extracellular. prot_Q9HBI6_exchange, encoded by CYP4F11.
- => prot_Q9HBU6 in the extracellular. prot_Q9HBU6_exchange, encoded by ETNK1.
- => prot_Q9HBY8 in the extracellular. prot_Q9HBY8_exchange, encoded by SGK2.
- => prot_Q9HC38 in the extracellular. prot_Q9HC38_exchange, encoded by GLOD4.
- => prot_Q9HC98 in the extracellular. prot_Q9HC98_exchange, encoded by NEK6.
- => prot_Q9HCC0 in the extracellular. prot_Q9HCC0_exchange, encoded by MCCC2.
- => prot_Q9HCG7 in the extracellular. prot_Q9HCG7_exchange, encoded by GBA2.
- => prot_Q9HCL2 in the extracellular. prot_Q9HCL2_exchange, encoded by GPAM.
- => prot_Q9HCP0 in the extracellular. prot_Q9HCP0_exchange, encoded by CSNK1G1.
- => prot_Q9HCS2 in the extracellular. prot_Q9HCS2_exchange, encoded by CYP4F12.
- => prot_Q9HCU8 in the extracellular. prot_Q9HCU8_exchange, encoded by POLD4.
- => prot_Q9HD43 in the extracellular. prot_Q9HD43_exchange, encoded by PTPRH.
- => prot_Q9NNW7 in the extracellular. prot_Q9NNW7_exchange, encoded by TXNRD2.
- => prot_Q9NP73 in the extracellular. prot_Q9NP73_exchange, encoded by ALG13.
- => prot_Q9NP77 in the extracellular. prot_Q9NP77_exchange, encoded by SSU72.
- => prot_Q9NP80 in the extracellular. prot_Q9NP80_exchange, encoded by PNPLA8.
- => prot_Q9NP87 in the extracellular. prot_Q9NP87_exchange, encoded by POLM.
- => prot_Q9NPB8 in the extracellular. prot_Q9NPB8_exchange, encoded by GPCPD1.
- => prot_Q9NPC4 in the extracellular. prot_Q9NPC4_exchange, encoded by A4GALT.
- => prot_Q9NPG8 in the extracellular. prot_Q9NPG8_exchange, encoded by ZDHHC4.
- => prot_Q9NPH0 in the extracellular. prot_Q9NPH0_exchange, encoded by ACP6.
- => prot_Q9NPH2 in the extracellular. prot_Q9NPH2_exchange, encoded by ISYNA1.
- => prot_Q9NPJ3 in the extracellular. prot_Q9NPJ3_exchange, encoded by ACOT13.
- => prot_Q9NQ66 in the extracellular. prot_Q9NQ66_exchange, encoded by ENSG00000182621.
- => prot_Q9NQ88 in the extracellular. prot_Q9NQ88_exchange, encoded by TIGAR.
- => prot_Q9NQR1 in the extracellular. prot_Q9NQR1_exchange, encoded by KMT5A.
- => prot_Q9NQR4 in the extracellular. prot_Q9NQR4_exchange, encoded by NIT2.
- => prot_Q9NQU5 in the extracellular. prot_Q9NQU5_exchange, encoded by ENSG00000137843.
- => prot_Q9NQX3 in the extracellular. prot_Q9NQX3_exchange, encoded by GPHN.
- => prot_Q9NR19 in the extracellular. prot_Q9NR19_exchange, encoded by ACSS2.
- => prot_Q9NR20 in the extracellular. prot_Q9NR20_exchange, encoded by DYRK4.
- => prot_Q9NR33 in the extracellular. prot_Q9NR33_exchange, encoded by POLE4.
- => prot_Q9NR45 in the extracellular. prot_Q9NR45_exchange, encoded by NANS.
- => prot_Q9NR48 in the extracellular. prot_Q9NR48_exchange, encoded by ASH1L.
- => prot_Q9NR63 in the extracellular. prot_Q9NR63_exchange, encoded by CYP26B1.
- => prot_Q9NRA0 in the extracellular. prot_Q9NRA0_exchange, encoded by SPHK2.
- => prot_Q9NRB3 in the extracellular. prot_Q9NRB3_exchange, encoded by CHST12.
- => prot_Q9NRC8 in the extracellular. prot_Q9NRC8_exchange, encoded by SIRT7.
- => prot_Q9NRD9 in the extracellular. prot_Q9NRD9_exchange, encoded by DUOX1.
- => prot_Q9NRF8 in the extracellular. prot_Q9NRF8_exchange, encoded by CTPS2.
- => prot_Q9NRF9 in the extracellular. prot_Q9NRF9_exchange, encoded by POLE3.
- => prot_Q9NRH2 in the extracellular. prot_Q9NRH2_exchange, encoded by SNRK.
- => prot_Q9NRM7 in the extracellular. prot_Q9NRM7_exchange, encoded by LATS2.
- => prot_Q9NRN7 in the extracellular. prot_Q9NRN7_exchange, encoded by AASDHPPT.
- => prot_Q9NRP7 in the extracellular. prot_Q9NRP7_exchange, encoded by STK36.
- => prot_Q9NRR6 in the extracellular. prot_Q9NRR6_exchange, encoded by INPP5E.
- => prot_Q9NRW4 in the extracellular. prot_Q9NRW4_exchange, encoded by DUSP22.
- => prot_Q9NRX3 in the extracellular. prot_Q9NRX3_exchange, encoded by COXFA4L2.
- => prot_Q9NRX4 in the extracellular. prot_Q9NRX4_exchange, encoded by PHPT1.
- => prot_Q9NRZ7 in the extracellular. prot_Q9NRZ7_exchange, encoded by AGPAT3.
- => prot_Q9NS00 in the extracellular. prot_Q9NS00_exchange, encoded by C1GALT1.
- => prot_Q9NSC7 in the extracellular. prot_Q9NSC7_exchange, encoded by ST6GALNAC1.
- => prot_Q9NSD9 in the extracellular. prot_Q9NSD9_exchange, encoded by FARSB.
- => prot_Q9NSU2 in the extracellular. prot_Q9NSU2_exchange, encoded by TREX1.
- => prot_Q9NSY1 in the extracellular. prot_Q9NSY1_exchange, encoded by BMP2K.
- => prot_Q9NTG7 in the extracellular. prot_Q9NTG7_exchange, encoded by SIRT3.
- => prot_Q9NTJ4 in the extracellular. prot_Q9NTJ4_exchange, encoded by MAN2C1.
- => prot_Q9NTJ5 in the extracellular. prot_Q9NTJ5_exchange, encoded by SACM1L.
- => prot_Q9NUB1 in the extracellular. prot_Q9NUB1_exchange, encoded by ACSS1.
- => prot_Q9NUD9 in the extracellular. prot_Q9NUD9_exchange, encoded by PIGV.
- => prot_Q9NUE0 in the extracellular. prot_Q9NUE0_exchange, encoded by ZDHHC18.
- => prot_Q9NUI1 in the extracellular. prot_Q9NUI1_exchange, encoded by DECR2.
- => prot_Q9NUN7 in the extracellular. prot_Q9NUN7_exchange, encoded by ACER3.
- => prot_Q9NUQ2 in the extracellular. prot_Q9NUQ2_exchange, encoded by AGPAT5.
- => prot_Q9NUV7 in the extracellular. prot_Q9NUV7_exchange, encoded by SPTLC3.
- => prot_Q9NVE7 in the extracellular. prot_Q9NVE7_exchange, encoded by PANK4.
- => prot_Q9NVH6 in the extracellular. prot_Q9NVH6_exchange, encoded by TMLHE.
- => prot_Q9NVS9 in the extracellular. prot_Q9NVS9_exchange, encoded by PNPO.
- => prot_Q9NVU0 in the extracellular. prot_Q9NVU0_exchange, encoded by POLR3E.
- => prot_Q9NVV4 in the extracellular. prot_Q9NVV4_exchange, encoded by MTPAP.
- => prot_Q9NW08 in the extracellular. prot_Q9NW08_exchange, encoded by POLR3B.
- => prot_Q9NWM0 in the extracellular. prot_Q9NWM0_exchange, encoded by SMOX.
- => prot_Q9NWU1 in the extracellular. prot_Q9NWU1_exchange, encoded by OXSM.
- => prot_Q9NWW6 in the extracellular. prot_Q9NWW6_exchange, encoded by NMRK1.
- => prot_Q9NWZ3 in the extracellular. prot_Q9NWZ3_exchange, encoded by IRAK4.
- => prot_Q9NWZ5 in the extracellular. prot_Q9NWZ5_exchange, encoded by UCKL1.
- => prot_Q9NX14 in the extracellular. prot_Q9NX14_exchange, encoded by NDUFB11.
- => prot_Q9NX62 in the extracellular. prot_Q9NX62_exchange, encoded by BPNT2.
- => prot_Q9NXA8 in the extracellular. prot_Q9NXA8_exchange, encoded by SIRT5.
- => prot_Q9NXE4 in the extracellular. prot_Q9NXE4_exchange, encoded by SMPD4.
- => prot_Q9NXF8 in the extracellular. prot_Q9NXF8_exchange, encoded by ZDHHC7.
- => prot_Q9NY28 in the extracellular. prot_Q9NY28_exchange, encoded by GALNT8.
- => prot_Q9NY59 in the extracellular. prot_Q9NY59_exchange, encoded by SMPD3.
- => prot_Q9NY97 in the extracellular. prot_Q9NY97_exchange, encoded by B3GNT2.
- => prot_Q9NYG2 in the extracellular. prot_Q9NYG2_exchange, encoded by ZDHHC3.
- => prot_Q9NYL2 in the extracellular. prot_Q9NYL2_exchange, encoded by MAP3K20.
- => prot_Q9NYL5 in the extracellular. prot_Q9NYL5_exchange, encoded by CYP39A1.
- => prot_Q9NYU1 in the extracellular. prot_Q9NYU1_exchange, encoded by UGGT2.
- => prot_Q9NYU2 in the extracellular. prot_Q9NYU2_exchange, encoded by UGGT1.
- => prot_Q9NYV4 in the extracellular. prot_Q9NYV4_exchange, encoded by CDK12.
- => prot_Q9NYW8 in the extracellular. prot_Q9NYW8_exchange, encoded by RBAK.
- => prot_Q9NYY3 in the extracellular. prot_Q9NYY3_exchange, encoded by PLK2.
- => prot_Q9NZ01 in the extracellular. prot_Q9NZ01_exchange, encoded by TECR.
- => prot_Q9NZB8 in the extracellular. prot_Q9NZB8_exchange, encoded by MOCS1.
- => prot_Q9NZC7 in the extracellular. prot_Q9NZC7_exchange, encoded by WWOX.
- => prot_Q9NZJ5 in the extracellular. prot_Q9NZJ5_exchange, encoded by EIF2AK3.
- => prot_Q9NZJ6 in the extracellular. prot_Q9NZJ6_exchange, encoded by COQ3.
- => prot_Q9NZJ9 in the extracellular. prot_Q9NZJ9_exchange, encoded by NUDT4.
- => prot_Q9NZL9 in the extracellular. prot_Q9NZL9_exchange, encoded by MAT2B.
- => prot_Q9P035 in the extracellular. prot_Q9P035_exchange, encoded by HACD3.
- => prot_Q9P0J0 in the extracellular. prot_Q9P0J0_exchange, encoded by NDUFA13.
- => prot_Q9P0J1 in the extracellular. prot_Q9P0J1_exchange, encoded by PDP1.
- => prot_Q9P0L0 in the extracellular. prot_Q9P0L0_exchange, encoded by VAPA.
- => prot_Q9P1U0 in the extracellular. prot_Q9P1U0_exchange, encoded by POLR1H.
- => prot_Q9P1W9 in the extracellular. prot_Q9P1W9_exchange, encoded by PIM2.
- => prot_Q9P1Z3 in the extracellular. prot_Q9P1Z3_exchange, encoded by HCN3.
- => prot_Q9P212 in the extracellular. prot_Q9P212_exchange, encoded by PLCE1.
- => prot_Q9P289 in the extracellular. prot_Q9P289_exchange, encoded by STK26.
- => prot_Q9P2E5 in the extracellular. prot_Q9P2E5_exchange, encoded by CHPF2.
- => prot_Q9P2J5 in the extracellular. prot_Q9P2J5_exchange, encoded by LARS1.
- => prot_Q9P2J9 in the extracellular. prot_Q9P2J9_exchange, encoded by PDP2.
- => prot_Q9P2K8 in the extracellular. prot_Q9P2K8_exchange, encoded by EIF2AK4.
- => prot_Q9P2R7 in the extracellular. prot_Q9P2R7_exchange, encoded by SUCLA2.
- => prot_Q9P2T1 in the extracellular. prot_Q9P2T1_exchange, encoded by GMPR2.
- => prot_Q9P2X0 in the extracellular. prot_Q9P2X0_exchange, encoded by DPM3.
- => prot_Q9UBC3 in the extracellular. prot_Q9UBC3_exchange, encoded by DNMT3B.
- => prot_Q9UBD9 in the extracellular. prot_Q9UBD9_exchange, encoded by CLCF1.
- => prot_Q9UBE8 in the extracellular. prot_Q9UBE8_exchange, encoded by NLK.
- => prot_Q9UBF8 in the extracellular. prot_Q9UBF8_exchange, encoded by PI4KB.
- => prot_Q9UBL6 in the extracellular. prot_Q9UBL6_exchange, encoded by CPNE7.
- => prot_Q9UBM1 in the extracellular. prot_Q9UBM1_exchange, encoded by PEMT.
- => prot_Q9UBM7 in the extracellular. prot_Q9UBM7_exchange, encoded by DHCR7.
- => prot_Q9UBQ0 in the extracellular. prot_Q9UBQ0_exchange, encoded by VPS29.
- => prot_Q9UBQ6 in the extracellular. prot_Q9UBQ6_exchange, encoded by EXTL2.
- => prot_Q9UBQ7 in the extracellular. prot_Q9UBQ7_exchange, encoded by GRHPR.
- => prot_Q9UBR2 in the extracellular. prot_Q9UBR2_exchange, encoded by CTSZ.
- => prot_Q9UBS0 in the extracellular. prot_Q9UBS0_exchange, encoded by RPS6KB2.
- => prot_Q9UBT6 in the extracellular. prot_Q9UBT6_exchange, encoded by POLK.
- => prot_Q9UBV7 in the extracellular. prot_Q9UBV7_exchange, encoded by B4GALT7.
- => prot_Q9UBX8 in the extracellular. prot_Q9UBX8_exchange, encoded by B4GALT6.
- => prot_Q9UD71 in the extracellular. prot_Q9UD71_exchange, encoded by PPP1R1B.
- => prot_Q9UDR5 in the extracellular. prot_Q9UDR5_exchange, encoded by AASS.
- => prot_Q9UDW1 in the extracellular. prot_Q9UDW1_exchange, encoded by UQCR10.
- => prot_Q9UEE5 in the extracellular. prot_Q9UEE5_exchange, encoded by STK17A.
- => prot_Q9UEW8 in the extracellular. prot_Q9UEW8_exchange, encoded by STK39.
- => prot_Q9UG56 in the extracellular. prot_Q9UG56_exchange, encoded by PISD.
- => prot_Q9UGJ0 in the extracellular. prot_Q9UGJ0_exchange, encoded by PRKAG2.
- => prot_Q9UGP5 in the extracellular. prot_Q9UGP5_exchange, encoded by POLL.
- => prot_Q9UHD2 in the extracellular. prot_Q9UHD2_exchange, encoded by TBK1.
- => prot_Q9UHG3 in the extracellular. prot_Q9UHG3_exchange, encoded by PCYOX1.
- => prot_Q9UHH9 in the extracellular. prot_Q9UHH9_exchange, encoded by IP6K2.
- => prot_Q9UHK6 in the extracellular. prot_Q9UHK6_exchange, encoded by AMACR.
- => prot_Q9UHN1 in the extracellular. prot_Q9UHN1_exchange, encoded by POLG2.
- => prot_Q9UHQ9 in the extracellular. prot_Q9UHQ9_exchange, encoded by CYB5R1.
- => prot_Q9UHY7 in the extracellular. prot_Q9UHY7_exchange, encoded by ENOPH1.
- => prot_Q9UI09 in the extracellular. prot_Q9UI09_exchange, encoded by NDUFA12.
- => prot_Q9UI12 in the extracellular. prot_Q9UI12_exchange, encoded by ATP6V1H.
- => prot_Q9UI32 in the extracellular. prot_Q9UI32_exchange, encoded by GLS2.
- => prot_Q9UIJ7 in the extracellular. prot_Q9UIJ7_exchange, encoded by AK3.
- => prot_Q9UIY3 in the extracellular. prot_Q9UIY3_exchange, encoded by RWDD2A.
- => prot_Q9UJ14 in the extracellular. prot_Q9UJ14_exchange, encoded by GGT7.
- => prot_Q9UJ37 in the extracellular. prot_Q9UJ37_exchange, encoded by ST6GALNAC2.
- => prot_Q9UJ70 in the extracellular. prot_Q9UJ70_exchange, encoded by NAGK.
- => prot_Q9UJ83 in the extracellular. prot_Q9UJ83_exchange, encoded by HACL1.
- => prot_Q9UJA2 in the extracellular. prot_Q9UJA2_exchange, encoded by CRLS1.
- => prot_Q9UK32 in the extracellular. prot_Q9UK32_exchange, encoded by RPS6KA6.
- => prot_Q9UKE5 in the extracellular. prot_Q9UKE5_exchange, encoded by TNIK.
- => prot_Q9UKG9 in the extracellular. prot_Q9UKG9_exchange, encoded by CROT.
- => prot_Q9UKI8 in the extracellular. prot_Q9UKI8_exchange, encoded by TLK1.
- => prot_Q9UKK9 in the extracellular. prot_Q9UKK9_exchange, encoded by NUDT5.
- => prot_Q9UKM7 in the extracellular. prot_Q9UKM7_exchange, encoded by MAN1B1.
- => prot_Q9UKU7 in the extracellular. prot_Q9UKU7_exchange, encoded by ACAD8.
- => prot_Q9UKX7 in the extracellular. prot_Q9UKX7_exchange, encoded by NUP50.
- => prot_Q9UL54 in the extracellular. prot_Q9UL54_exchange, encoded by TAOK2.
- => prot_Q9ULC5 in the extracellular. prot_Q9ULC5_exchange, encoded by ACSL5.
- => prot_Q9ULC6 in the extracellular. prot_Q9ULC6_exchange, encoded by PADI1.
- => prot_Q9ULC8 in the extracellular. prot_Q9ULC8_exchange, encoded by ZDHHC8.
- => prot_Q9ULV0 in the extracellular. prot_Q9ULV0_exchange, encoded by MYO5B.
- => prot_Q9UMN6 in the extracellular. prot_Q9UMN6_exchange, encoded by KMT2B.
- => prot_Q9UMR5 in the extracellular. prot_Q9UMR5_exchange, encoded by PPT2.
- => prot_Q9UNA4 in the extracellular. prot_Q9UNA4_exchange, encoded by POLI.
- => prot_Q9UNH5 in the extracellular. prot_Q9UNH5_exchange, encoded by CDC14A.
- => prot_Q9UNI6 in the extracellular. prot_Q9UNI6_exchange, encoded by DUSP12.
- => prot_Q9UNP4 in the extracellular. prot_Q9UNP4_exchange, encoded by ST3GAL5.
- => prot_Q9UNU6 in the extracellular. prot_Q9UNU6_exchange, encoded by CYP8B1.
- => prot_Q9UNW1 in the extracellular. prot_Q9UNW1_exchange, encoded by MINPP1.
- => prot_Q9UPQ8 in the extracellular. prot_Q9UPQ8_exchange, encoded by DOLK.
- => prot_Q9UPQ9 in the extracellular. prot_Q9UPQ9_exchange, encoded by TNRC6B.
- => prot_Q9UPR0 in the extracellular. prot_Q9UPR0_exchange, encoded by PLCL2.
- => prot_Q9UPS6 in the extracellular. prot_Q9UPS6_exchange, encoded by SETD1B.
- => prot_Q9UPZ9 in the extracellular. prot_Q9UPZ9_exchange, encoded by CILK1.
- => prot_Q9UQ07 in the extracellular. prot_Q9UQ07_exchange, encoded by MOK.
- => prot_Q9UQ49 in the extracellular. prot_Q9UQ49_exchange, encoded by NEU3.
- => prot_Q9UQ53 in the extracellular. prot_Q9UQ53_exchange, encoded by MGAT4B.
- => prot_Q9UQ88 in the extracellular. prot_Q9UQ88_exchange, encoded by CDK11A.
- => prot_Q9Y217 in the extracellular. prot_Q9Y217_exchange, encoded by MTMR6.
- => prot_Q9Y223 in the extracellular. prot_Q9Y223_exchange, encoded by GNE.
- => prot_Q9Y227 in the extracellular. prot_Q9Y227_exchange, encoded by ENTPD4.
- => prot_Q9Y233 in the extracellular. prot_Q9Y233_exchange, encoded by ENSG00000112541.
- => prot_Q9Y234 in the extracellular. prot_Q9Y234_exchange, encoded by LIPT1.
- => prot_Q9Y251 in the extracellular. prot_Q9Y251_exchange, encoded by HPSE.
- => prot_Q9Y253 in the extracellular. prot_Q9Y253_exchange, encoded by POLH.
- => prot_Q9Y259 in the extracellular. prot_Q9Y259_exchange, encoded by CHKB.
- => prot_Q9Y274 in the extracellular. prot_Q9Y274_exchange, encoded by ST3GAL6.
- => prot_Q9Y278 in the extracellular. prot_Q9Y278_exchange, encoded by HS3ST2.
- => prot_Q9Y285 in the extracellular. prot_Q9Y285_exchange, encoded by FARSA.
- => prot_Q9Y2A9 in the extracellular. prot_Q9Y2A9_exchange, encoded by B3GNT3.
- => prot_Q9Y2B2 in the extracellular. prot_Q9Y2B2_exchange, encoded by PIGL.
- => prot_Q9Y2C2 in the extracellular. prot_Q9Y2C2_exchange, encoded by UST.
- => prot_Q9Y2C3 in the extracellular. prot_Q9Y2C3_exchange, encoded by B3GALT5.
- => prot_Q9Y2D0 in the extracellular. prot_Q9Y2D0_exchange, encoded by CA5B.
- => prot_Q9Y2E5 in the extracellular. prot_Q9Y2E5_exchange, encoded by MAN2B2.
- => prot_Q9Y2H1 in the extracellular. prot_Q9Y2H1_exchange, encoded by STK38L.
- => prot_Q9Y2H2 in the extracellular. prot_Q9Y2H2_exchange, encoded by INPP5F.
- => prot_Q9Y2I7 in the extracellular. prot_Q9Y2I7_exchange, encoded by PIKFYVE.
- => prot_Q9Y2K2 in the extracellular. prot_Q9Y2K2_exchange, encoded by SIK3.
- => prot_Q9Y2P5 in the extracellular. prot_Q9Y2P5_exchange, encoded by SLC27A5.
- => prot_Q9Y2Q0 in the extracellular. prot_Q9Y2Q0_exchange, encoded by ATP8A1.
- => prot_Q9Y2Q3 in the extracellular. prot_Q9Y2Q3_exchange, encoded by GSTK1.
- => prot_Q9Y2S2 in the extracellular. prot_Q9Y2S2_exchange, encoded by CRYL1.
- => prot_Q9Y2T3 in the extracellular. prot_Q9Y2T3_exchange, encoded by GDA.
- => prot_Q9Y2U5 in the extracellular. prot_Q9Y2U5_exchange, encoded by MAP3K2.
- => prot_Q9Y2Y1 in the extracellular. prot_Q9Y2Y1_exchange, encoded by POLR3K.
- => prot_Q9Y2Z9 in the extracellular. prot_Q9Y2Z9_exchange, encoded by COQ6.
- => prot_Q9Y303 in the extracellular. prot_Q9Y303_exchange, encoded by AMDHD2.
- => prot_Q9Y305 in the extracellular. prot_Q9Y305_exchange, encoded by ACOT9.
- => prot_Q9Y315 in the extracellular. prot_Q9Y315_exchange, encoded by DERA.
- => prot_Q9Y371 in the extracellular. prot_Q9Y371_exchange, encoded by SH3GLB1.
- => prot_Q9Y397 in the extracellular. prot_Q9Y397_exchange, encoded by ZDHHC9.
- => prot_Q9Y3D8 in the extracellular. prot_Q9Y3D8_exchange, encoded by AK6.
- => prot_Q9Y3L3 in the extracellular. prot_Q9Y3L3_exchange, encoded by SH3BP1.
- => prot_Q9Y3S1 in the extracellular. prot_Q9Y3S1_exchange, encoded by WNK2.
- => prot_Q9Y463 in the extracellular. prot_Q9Y463_exchange, encoded by DYRK1B.
- => prot_Q9Y487 in the extracellular. prot_Q9Y487_exchange, encoded by ATP6V0A2.
- => prot_Q9Y4D2 in the extracellular. prot_Q9Y4D2_exchange, encoded by DAGLA.
- => prot_Q9Y4K4 in the extracellular. prot_Q9Y4K4_exchange, encoded by MAP4K5.
- => prot_Q9Y4X1 in the extracellular. prot_Q9Y4X1_exchange, encoded by UGT2A1.
- => prot_Q9Y530 in the extracellular. prot_Q9Y530_exchange, encoded by OARD1.
- => prot_Q9Y535 in the extracellular. prot_Q9Y535_exchange, encoded by POLR3H.
- => prot_Q9Y572 in the extracellular. prot_Q9Y572_exchange, encoded by RIPK3.
- => prot_Q9Y5B0 in the extracellular. prot_Q9Y5B0_exchange, encoded by CTDP1.
- => prot_Q9Y5B8 in the extracellular. prot_Q9Y5B8_exchange, encoded by NME7.
- => prot_Q9Y5K8 in the extracellular. prot_Q9Y5K8_exchange, encoded by ATP6V1D.
- => prot_Q9Y5L3 in the extracellular. prot_Q9Y5L3_exchange, encoded by ENTPD2.
- => prot_Q9Y5P4 in the extracellular. prot_Q9Y5P4_exchange, encoded by CERT1.
- => prot_Q9Y5P6 in the extracellular. prot_Q9Y5P6_exchange, encoded by GMPPB.
- => prot_Q9Y5P8 in the extracellular. prot_Q9Y5P8_exchange, encoded by ENSG00000167393.
- => prot_Q9Y5Q0 in the extracellular. prot_Q9Y5Q0_exchange, encoded by FADS3.
- => prot_Q9Y5S2 in the extracellular. prot_Q9Y5S2_exchange, encoded by CDC42BPB.
- => prot_Q9Y5X9 in the extracellular. prot_Q9Y5X9_exchange, encoded by LIPG.
- => prot_Q9Y5Z9 in the extracellular. prot_Q9Y5Z9_exchange, encoded by UBIAD1.
- => prot_Q9Y600 in the extracellular. prot_Q9Y600_exchange, encoded by CSAD.
- => prot_Q9Y617 in the extracellular. prot_Q9Y617_exchange, encoded by PSAT1.
- => prot_Q9Y672 in the extracellular. prot_Q9Y672_exchange, encoded by ALG6.
- => prot_Q9Y673 in the extracellular. prot_Q9Y673_exchange, encoded by ALG5.
- => prot_Q9Y6A2 in the extracellular. prot_Q9Y6A2_exchange, encoded by CYP46A1.
- => prot_Q9Y6A9 in the extracellular. prot_Q9Y6A9_exchange, encoded by SPCS1.
- => prot_Q9Y6E0 in the extracellular. prot_Q9Y6E0_exchange, encoded by STK24.
- => prot_Q9Y6J8 in the extracellular. prot_Q9Y6J8_exchange, encoded by STYXL1.
- => prot_Q9Y6K0 in the extracellular. prot_Q9Y6K0_exchange, encoded by CEPT1.
- => prot_Q9Y6K1 in the extracellular. prot_Q9Y6K1_exchange, encoded by DNMT3A.
- => prot_Q9Y6M4 in the extracellular. prot_Q9Y6M4_exchange, encoded by CSNK1G3.
- => prot_Q9Y6M9 in the extracellular. prot_Q9Y6M9_exchange, encoded by NDUFB9.
- => prot_Q9Y6R4 in the extracellular. prot_Q9Y6R4_exchange, encoded by MAP3K4.